Phosphatidylethanolamine Biosynthesis PE(18:4(6Z,9Z,12Z,15Z)/22:5(7Z,10Z,13Z,16Z,19Z)) (SMP0015399, PW016271)

Organism: Homo sapiens
Category: Metabolite Pathway / Metabolic

Description:
Phosphatidylethanolamines (PE) are a class of phospholipids that incorporate a phosphoric acid headgroup into a diacylglycerol backbone. They are the second most abundant phospholipid in eukaryotic cell membranes, and contrary to phosphatidylcholine, it is concentrated with phosphatidylserine in the cell membrane's inner leaflet. In Homo sapiens, there exist two phosphatidylethanolamine biosynthesis pathways. In the visualization, all enzymes that are dark green in colour are membrane-localized. The first pathway synthesizes phosphatidylethanolamine from ethanolamine via the Kennedy pathway. First, the cytosol-localized enzyme choline/ethanolamine kinase catalyzes the conversion of choline into phosphocholine. Second, choline-phosphate cytidylyltransferase, localized to the endoplasmic reticulum membrane, catalyzes the conversion of phosphocholine to CDP-choline. Last, choline/ethanolaminephosphotransferase catalyzes phosphatidylcholine biosynthesis from CDP-choline. It requires either magnesium or manganese ions as cofactors. Phosphatidylethanolamine is also synthesized from phosphatidylserine at the mitochondrial inner membrane by phosphatidylserine decarboxylase. Phosphatidylserine, itself, is synthesized using a base-exchange reaction with phosphatidylcholine. This reaction is catalyzed by phosphatidylserine synthase which is located in the endoplasmic reticulum membrane.

Proteins:
Phosphatidylserine synthase 1 (PTDSS1, P48651); Phosphatidylserine decarboxylase proenzyme (PISD, Q9UG56); Ethanolamine-phosphate cytidylyltransferase (PCYT2, Q99447); Choline/ethanolaminephosphotransferase 1 (CEPT1, Q9Y6K0); Choline kinase alpha (CHKA, P35790)

Metabolites:
Adenosine diphosphate; Adenosine triphosphate; CDP-Ethanolamine; Carbon dioxide; Choline; Cytidine monophosphate; Cytidine triphosphate; DG(18:4(6Z,9Z,12Z,15Z)/22:5(7Z,10Z,13Z,16Z,19Z)/0:0); Ethanolamine; Hydrogen Ion; L-Serine; O-Phosphoethanolamine; PC(18:4(6Z,9Z,12Z,15Z)/22:5(7Z,10Z,13Z,16Z,19Z)); PE(18:4(6Z,9Z,12Z,15Z)/22:5(7Z,10Z,13Z,16Z,19Z)); PS(18:4(6Z,9Z,12Z,15Z)/22:5(7Z,10Z,13Z,16Z,19Z)); Pyrophosphate

Reactions:
1. PC(18:4(6Z,9Z,12Z,15Z)/22:5(7Z,10Z,13Z,16Z,19Z)) + L-Serine => PS(18:4(6Z,9Z,12Z,15Z)/22:5(7Z,10Z,13Z,16Z,19Z)) + Choline; catalysed by Phosphatidylserine synthase 1 (PTDSS1); EC 2.7.8.-
2. PS(18:4(6Z,9Z,12Z,15Z)/22:5(7Z,10Z,13Z,16Z,19Z)) => PE(18:4(6Z,9Z,12Z,15Z)/22:5(7Z,10Z,13Z,16Z,19Z)) + Carbon dioxide; catalysed by Phosphatidylserine decarboxylase proenzyme (PISD)
3. Ethanolamine + Adenosine triphosphate => Adenosine diphosphate + Hydrogen Ion + O-Phosphoethanolamine; catalysed by Choline kinase alpha (CHKA); EC 2.7.1.82
4. Cytidine triphosphate + O-Phosphoethanolamine => CDP-Ethanolamine + Pyrophosphate; catalysed by Ethanolamine-phosphate cytidylyltransferase (PCYT2); EC 2.7.7.14
5. CDP-Ethanolamine + DG(18:4(6Z,9Z,12Z,15Z)/22:5(7Z,10Z,13Z,16Z,19Z)/0:0) => Cytidine monophosphate + PE(18:4(6Z,9Z,12Z,15Z)/22:5(7Z,10Z,13Z,16Z,19Z)); catalysed by Choline/ethanolaminephosphotransferase 1 (CEPT1)

Linked pathways:
Phosphatidylcholine Biosynthesis via PC(18:4(6Z,9Z,12Z,15Z)/22:5(7Z,10Z,13Z,16Z,19Z))

References:
PMID 22791820, PMID 10893425, PMID 19915674, PMID 1618328, PMID 16554811, PMID 15489334, PMID 9083101, PMID 14702039